# Nucleotide metabolism - Podospora pseudopauciseta
KEGG pathway ppsp01232
Organism: Podospora pseudopauciseta (Eukaryotes > Fungi > Ascomycetes > Sordariomycetes)
Projected from a reference pathway through KEGG orthologs, so not all of it need apply to this organism.
Only part of this genome's gene assignments is listed here.
Class: Pathway map

Deoxyribonucleotide biosynthesis, ADP/GDP/CDP/UDP => dATP/dGTP/dCTP/dUTP (module M00053, complete in this genome):
1) ADP => dADP. dADP + Thioredoxin disulfide + H2O <=> Thioredoxin + ADP (R02017, EC 1.17.4.1). Catalysed by ribonucleoside-diphosphate reductase subunit M1: RNR1 (QC763_604460); ribonucleoside-diphosphate reductase subunit M2: RNR2 (QC763_711090).
2) dADP <=> dATP. ATP + dADP <=> ADP + dATP (R01137, EC 2.7.4.6). Catalysed by nucleoside-diphosphate kinase: ndk1 (QC763_209020).
3) New starting compound: GDP => dGDP. dGDP + Thioredoxin disulfide + H2O <=> GDP + Thioredoxin (R02019, EC 1.17.4.1). Catalysed by ribonucleoside-diphosphate reductase subunit M1: RNR1; ribonucleoside-diphosphate reductase subunit M2: RNR2.
4) dGDP <=> dGTP. ATP + dGDP <=> ADP + dGTP (R01857, EC 2.7.4.6). Catalysed by nucleoside-diphosphate kinase: ndk1.
5) New starting compound: CDP => dCDP. dCDP + Thioredoxin disulfide + H2O <=> Thioredoxin + CDP (R02024, EC 1.17.4.1). Catalysed by ribonucleoside-diphosphate reductase subunit M1: RNR1; ribonucleoside-diphosphate reductase subunit M2: RNR2.
6) dCDP <=> dCTP. ATP + dCDP <=> ADP + dCTP (R02326, EC 2.7.4.6). Catalysed by nucleoside-diphosphate kinase: ndk1.
7) New starting compound: UDP <=> dUDP. dUDP + Thioredoxin disulfide + H2O <=> Thioredoxin + UDP (R02018, EC 1.17.4.1). Catalysed by ribonucleoside-diphosphate reductase subunit M1: RNR1; ribonucleoside-diphosphate reductase subunit M2: RNR2.
8) dUDP <=> dUTP. ATP + dUDP <=> ADP + dUTP (R02331, EC 2.7.4.6). Catalysed by nucleoside-diphosphate kinase: ndk1.

Pyrimidine deoxyribonucleotide biosynthesis, UDP => dTTP (module M00938, complete in this genome):
1) UDP <=> dUDP. Reaction R02018 (RNR1, RNR2), as in step 7 of module M00053.
2) dUDP <=> dUTP. Reaction R02331 (ndk1), as in step 8 of module M00053.
3) dUTP => dUMP. dUTP + H2O <=> dUMP + Diphosphate (R02100, EC 3.6.1.23). Catalysed by dUTP diphosphatase: DUT1 (QC763_110900).
4) dUMP => dTMP. dUMP + 5,10-Methylenetetrahydrofolate <=> Dihydrofolate + dTMP (R02101, EC 2.1.1.45). Catalysed by thymidylate synthase: TMP1 (QC763_501760).
5) dTMP => dTDP. ATP + dTMP <=> ADP + dTDP (R02094, EC 2.7.4.9). Catalysed by dTMP kinase: CDC8 (QC763_000990).
6) dTDP <=> dTTP. ATP + dTDP <=> ADP + dTTP (R02093, EC 2.7.4.6). Catalysed by nucleoside-diphosphate kinase: ndk1.

Adenine ribonucleotide biosynthesis, IMP => ADP,ATP (module M00049, complete in this genome):
1) IMP => N6-(1,2-Dicarboxyethyl)-AMP. GTP + IMP + L-Aspartate <=> GDP + Orthophosphate + N6-(1,2-Dicarboxyethyl)-AMP (R01135, EC 6.3.4.4). Catalysed by adenylosuccinate synthase: ADE12 (QC763_706930).
2) N6-(1,2-Dicarboxyethyl)-AMP => AMP. N6-(1,2-Dicarboxyethyl)-AMP <=> Fumarate + AMP (R01083, EC 4.3.2.2). Catalysed by adenylosuccinate lyase: ADE13 (QC763_702220).
3) AMP <=> ADP. ATP + AMP <=> 2 ADP (R00127, EC 2.7.4.3). Catalysed by adenylate kinase: ADK1 (QC763_305380); adenylate kinase: FAP7 (QC763_205460). Alternatively: Nucleoside triphosphate + AMP <=> NDP + ADP (R00333, EC 2.7.4.10). Catalysed by nucleoside-triphosphate--adenylate kinase: ADK2 (QC763_101770).
4) ADP <=> ATP. ATP + NDP <=> ADP + Nucleoside triphosphate (R00331, EC 2.7.4.6). Catalysed by nucleoside-diphosphate kinase: ndk1.

Guanine ribonucleotide biosynthesis, IMP => GDP,GTP (module M00050, complete in this genome):
1) IMP => Xanthosine 5'-phosphate. IMP + NAD+ + H2O <=> Xanthosine 5'-phosphate + NADH + H+ (R01130, EC 1.1.1.205). Catalysed by IMP dehydrogenase: IMD1 (QC763_110970).
2) Xanthosine 5'-phosphate => GMP. ATP + Xanthosine 5'-phosphate + Ammonia <=> AMP + Diphosphate + GMP (R01230, EC 6.3.5.2). Catalysed by GMP synthase (glutamine-hydrolysing): GUA1 (QC763_206240). Alternatively: ATP + Xanthosine 5'-phosphate + L-Glutamine + H2O <=> AMP + Diphosphate + GMP + L-Glutamate (R01231, EC 6.3.5.2). Catalysed by GMP synthase (glutamine-hydrolysing): GUA1.
3) GMP <=> GDP. ATP + GMP <=> ADP + GDP (R00332, EC 2.7.4.8). Catalysed by guanylate kinase: GUK1 (QC763_607610).
4) GDP <=> GTP. ATP + GDP <=> ADP + GTP (R00330, EC 2.7.4.6). Catalysed by nucleoside-diphosphate kinase: ndk1.

Pyrimidine ribonucleotide biosynthesis, UMP => UDP/UTP,CDP/CTP (module M00052, complete in this genome):
1) UMP <=> UDP. ATP + UMP <=> ADP + UDP (R00158, EC 2.7.4.14). Catalysed by UMP-CMP kinase: URA6 (QC763_107950).
2) UDP <=> UTP. ATP + UDP <=> ADP + UTP (R00156, EC 2.7.4.6). Catalysed by nucleoside-diphosphate kinase: ndk1.
3) UTP => CTP. ATP + UTP + Ammonia <=> ADP + Orthophosphate + CTP (R00571, EC 6.3.4.2). Catalysed by CTP synthase: URA7 (QC763_304610). Alternatively: ATP + UTP + L-Glutamine + H2O <=> ADP + Orthophosphate + CTP + L-Glutamate (R00573, EC 6.3.4.2). Catalysed by CTP synthase: URA7.
4) CTP <=> CDP. ATP + CDP <=> ADP + CTP (R00570, EC 2.7.4.6). Catalysed by nucleoside-diphosphate kinase: ndk1.

Further reactions:
* AMP => IMP. AMP + H2O <=> IMP + Ammonia (R00181, EC 3.5.4.6). Catalysed by AMP deaminase: AMD1 (QC763_118790).
* IMP => Inosine. IMP + H2O <=> Inosine + Orthophosphate (R01126, EC 3.1.3.99, 3.1.3.-). Catalysed by IMP and pyridine-specific 5'-nucleotidase: ISN1 (QC763_120720).
* Adenosine => Inosine. Adenosine + H2O <=> Inosine + Ammonia (R01560, EC 3.5.4.4). Catalysed by adenosine deaminase CECR1: QC763_200460, QC763_407680.
* ADP => AMP. ADP + H2O <=> AMP + Orthophosphate (R00122, EC 3.6.1.5). Catalysed by Golgi apyrase: YND1 (QC763_602100).
* Adenine <=> AMP. AMP + Diphosphate <=> Adenine + 5-Phospho-alpha-D-ribose 1-diphosphate (R00190, EC 2.4.2.7). Catalysed by adenine phosphoribosyltransferase: APT1 (QC763_103400).
* GDP => GMP. GDP + H2O <=> GMP + Orthophosphate (R00328, EC 3.6.1.5). Catalysed by Golgi apyrase: YND1.
* dGMP <=> dGDP. ATP + dGMP <=> ADP + dGDP (R02090, EC 2.7.4.8). Catalysed by guanylate kinase: GUK1.
* CDP => CMP. CDP + H2O <=> CMP + Orthophosphate (R00514, EC 3.6.1.5). Catalysed by Golgi apyrase: YND1.
* Uridine => UMP. ATP + Uridine <=> ADP + UMP (R00964, EC 2.7.1.48). Catalysed by uridine kinase: URK1 (QC763_124190).
* Uridine => UMP. GTP + Uridine <=> GDP + UMP (R00968, EC 2.7.1.48). Catalysed by uridine kinase: URK1.
* Uridine => Uracil. Uridine + H2O <=> Uracil + D-Ribose (R01080, EC 3.2.2.3). Catalysed by uridine nucleosidase: URH1 (QC763_110270).
* Cytidine => CMP. ATP + Cytidine <=> ADP + CMP (R00513, EC 2.7.1.48). Catalysed by uridine kinase: URK1.
* CMP <=> CDP. ATP + CMP <=> ADP + CDP (R00512, EC 2.7.4.14). Catalysed by UMP-CMP kinase: URA6.
* Cytidine => CMP. GTP + Cytidine <=> GDP + CMP (R00517, EC 2.7.1.48). Catalysed by uridine kinase: URK1.
* dCMP => dUMP. dCMP + H2O <=> dUMP + Ammonia (R01663, EC 3.5.4.12). Catalysed by dCMP deaminase: DCD1 (QC763_201760).
* dUMP => dUDP. ATP + dUMP <=> ADP + dUDP (R02098, EC 2.7.4.9). Catalysed by dTMP kinase: CDC8.
* dCMP <=> dCDP. ATP + dCMP <=> ADP + dCDP (R01665, EC 2.7.4.14). Catalysed by UMP-CMP kinase: URA6.
* dTDP => dTMP. dTDP + H2O <=> dTMP + Orthophosphate (R02092, EC 3.6.1.5). Catalysed by Golgi apyrase: YND1.
* dTTP => dTDP. dTTP + H2O <=> dTDP + Orthophosphate (R02095, EC 3.6.1.5). Catalysed by Golgi apyrase: YND1.
* Adenosine <=> AMP. ATP + Adenosine <=> ADP + AMP (R00185, EC 2.7.1.20). Catalysed by adenosine kinase: ADO1 (QC763_708220).
* ATP => ADP. ATP + H2O <=> ADP + Orthophosphate (R00086, EC 3.6.1.5). Catalysed by Golgi apyrase: YND1.
* GTP => GDP. GTP + H2O <=> GDP + Orthophosphate (R00335, EC 3.6.1.5). Catalysed by Golgi apyrase: YND1.
* UTP => UDP. UTP + H2O <=> UDP + Orthophosphate (R00159, EC 3.6.1.5). Catalysed by Golgi apyrase: YND1.
* CTP => CDP. CTP + H2O <=> CDP + Orthophosphate (R00569, EC 3.6.1.5). Catalysed by Golgi apyrase: YND1.
* XTP => Xanthosine 5'-phosphate. XTP + H2O <=> Xanthosine 5'-phosphate + Diphosphate (R02720, EC 3.6.1.66). Catalysed by XTP/dITP diphosphohydrolase: HAM1 (QC763_205430).
* dIDP <=> dITP. ATP + dIDP <=> ADP + dITP (R03530, EC 2.7.4.6). Catalysed by nucleoside-diphosphate kinase: ndk1.
* dITP => 2'-Deoxyinosine 5'-phosphate. dITP + H2O <=> 2'-Deoxyinosine 5'-phosphate + Diphosphate (R03531, EC 3.6.1.66). Catalysed by XTP/dITP diphosphohydrolase: HAM1.
* ITP => IDP. ITP + H2O <=> IDP + Orthophosphate (R00719, EC 3.6.1.5). Catalysed by Golgi apyrase: YND1.
* IDP <=> ITP. ATP + IDP <=> ADP + ITP (R00722, EC 2.7.4.6). Catalysed by nucleoside-diphosphate kinase: ndk1.
* IDP => IMP. IDP + H2O <=> IMP + Orthophosphate (R00961, EC 3.6.1.5). Catalysed by Golgi apyrase: YND1.
* dAMP <=> dADP. ATP + dAMP <=> ADP + dADP (R01547, EC 2.7.4.3). Catalysed by adenylate kinase: ADK1; adenylate kinase: FAP7.
* Deoxyadenosine => Deoxyinosine. Deoxyadenosine + H2O <=> Deoxyinosine + Ammonia (R02556, EC 3.5.4.4). Catalysed by adenosine deaminase CECR1: QC763_200460, QC763_407680.

Modules complete in this genome:
* Adenine ribonucleotide biosynthesis, IMP => ADP,ATP (M00049)
* Guanine ribonucleotide biosynthesis, IMP => GDP,GTP (M00050)
* Pyrimidine ribonucleotide biosynthesis, UMP => UDP/UTP,CDP/CTP (M00052)
* Deoxyribonucleotide biosynthesis, ADP/GDP/CDP/UDP => dATP/dGTP/dCTP/dUTP (M00053)
* Pyrimidine deoxyribonucleotide biosynthesis, UDP => dTTP (M00938)
